One subsystem of EMBL GEMs Lactobacillus coleohominis 101 4 CHN, a genome-scale metabolic model of Lactobacillus coleohominis 101 4 CHN: 3 reactions and 4 genes.
The model file names no subsystems; reactions are grouped by the subsystem or pathway that their identifiers have in BiGG, VMH, KEGG or MetaCyc, so a group may be only a fragment of its pathway.

- 2 Undecaprenyl-diphospho-N-acetylmuramoyl-(N-acetylglucosamine)-L-ala-D-glu-meso-2,6-diaminopimeloyl-D-ala-D-ala [cytosol] => 2 H+ [cytosol] + 2 Undecaprenyl diphosphate [cytosol] + Two linked disacharide pentapeptide murein units (uncrosslinked, middle of chain) [periplasm]. Murein polymerizing transglycosylase, encoded by WP_006915750.1 or WP_006916369.1.
- Two linked disacharide pentapeptide murein units (uncrosslinked, middle of chain) => D-Alanine + Two disacharide linked murein units, pentapeptide crosslinked tetrapeptide (A2pm->D-ala) (middle of chain) in the periplasm. Murein crosslinking transpeptidase 1A:(A2pm->D-ala) (periplasm), no gene assigned.
- H2O + Two disacharide linked murein units, pentapeptide crosslinked tetrapeptide (A2pm->D-ala) (middle of chain) => D-Alanine + Two disacharide linked murein units, tetrapeptide corsslinked tetrapeptide (A2pm->D-ala) (middle of chain) in the periplasm. Murein D,D-carboxypeptidase (murein5px4p) (periplasm) (EC 3.4.16.4), encoded by WP_006917562.1 or WP_040456170.1.

Subsystem: Murein Biosynthesis